Dorea formicigenerans ATCC 27755 (cgj-tang/MAMBO_MCMC_run): Amino Acid Metabolism
Organism: Dorea formicigenerans ATCC 27755
3 reactions and 8 genes.
The model file names no subsystems; reactions are grouped by the subsystem or pathway that their identifiers have in BiGG, VMH, KEGG or MetaCyc, so a group may be only a fragment of its pathway.

reaction | equation | compartment | EC | gene rule | PMID
2-Acetolactate pyruvate-lyase (carboxylating) | (S)-2-Acetolactate + Thiamine diphosphate <=> Hydroxy ethyl Thiamin diphosphate + pyruvate | cytosol | 2.2.1.6 | 411461.4.peg.501 [g37] or 411461.4.peg.534 [g38] or (411461.4.peg.745 [g39] and 411461.4.peg.746 [g40]) | -
Pyridoxine biosynthesis glutamine amidotransferase | Glyceraldehyde 3-phosphate + L-glutamine + D-ribulose 5-phosphate(2-) => L-glutamate(1-) + 3 H2O + H+ + phosphate + Pyridoxal 5'-phosphate | cytosol | 2.4.2.- | g.1356.peg.1845 [g497] or g.1356.peg.1661 [g498] | -
ornithine transacetylase | N(2)-acetyl-L-ornithine + L-glutamate(1-) <=> N-acetyl-L-glutamate(2-) + Ornithine | cytosol | 2.3.1.35 | 411461.4.peg.2263 [g36] or 411461.4.peg.989 [g463] | -

Genes: 411461.4.peg.501, 411461.4.peg.534, 411461.4.peg.745, 411461.4.peg.746, 411461.4.peg.2263, 411461.4.peg.989, g.1356.peg.1845, g.1356.peg.1661